Drug metabolism - other enzymes in Bacteroides finegoldii (metagenomic species pangenome msp_0022)
Subsystem of Gut microbiome atlas model msp_0022, a genome-scale metabolic model of Bacteroides finegoldii (metagenomic species pangenome msp_0022). It holds 14 reactions.
The model file names no subsystems; reactions are grouped by the subsystem or pathway that their identifiers have in BiGG, VMH, KEGG or MetaCyc, so a group may be only a fragment of its pathway.

1. 5'-deoxy-5-fluorocytidine aminohydrolase (rxn11749), EC 3.5.4.5
   NH3 + Doxifluridine → H2O + H+ + 5'-Deoxy-5-fluorocytidine  (cytosol)

2. 5'-deoxy-5-fluorouridine:phosphate deoxy-alpha-D-ribosyltransferase (rxn11750), EC 2.4.2.4
   Phosphate + H+ + Doxifluridine ⇌ 5-FU + 5-Deoxyribose-1-phosphate  (cytosol)

3. 5-fluorouridine:phosphate alpha-D-ribosyltransferase (rxn11757), EC 2.4.2.3
   Ribose 1-phosphate + 5-FU ⇌ Phosphate + H+ + 5-Fluorouridine  (cytosol)

4. ATP:5-fluorouridine 5'-phosphotransferase (rxn11760), EC 2.7.1.48
   ATP + 5-Fluorouridine ⇌ ADP + 5-Fluorouridine monophosphate  (cytosol)

5. 5-fluorodeoxyuridine:phosphate deoxy-alpha-D-ribosyltransferase (rxn11758), EC 2.4.2.4
   deoxyribose-1-phosphate + 5-FU ⇌ Phosphate + H+ + Floxuridine  (cytosol)

6. ATP:5-fluorodeoxyuridine 5'-phosphotransferase (rxn11761), EC 2.7.1.21
   ATP + Floxuridine → ADP + 5-Fluorodeoxyuridine monophosphate  (cytosol)

7. 5-fluorouridine monophosphate:diphosphate (rxn11759), EC 2.4.2.10
   PRPP + 5-FU → PPi + 5-Fluorouridine monophosphate  (cytosol)

8. alpha-fluoro-beta-ureidopropionic acid amidohydrolase (rxn11756), EC 3.5.1.6
   H2O + 2 H+ + 2-Fluoro-3-ureidopropionic acid → CO2 + NH3 + alpha-Fluoro-beta-alanine  (cytosol)

9. 6-thioinosine 5'-monophosphate:diphosphate (rxn11765), EC 2.4.2.8
   PRPP + Mercaptopurine ⇌ PPi + 6-Thioinosine 5'-monophosphate  (cytosol)

10. 6-thioinosine 5'-monophosphate:NAD+ oxidoreductase (rxn11768), EC 1.1.1.205
   H2O + NAD + 6-Thioinosine 5'-monophosphate ⇌ NADH + H+ + 6-Thioxanthine 5'-monophosphate  (cytosol)

11. 6-methylthiopurine 5'-monophosphate ribonucleotide:diphosphate (rxn11766), EC 2.4.2.8
   PRPP + 6-Methylmercaptopurine → PPi + 6-Methylthioinosine-5'-monophosphate  (cytosol)

12. 6-thioguanosine monophosphate:diphosphate (rxn11773), EC 2.4.2.8
   PRPP + Thioguanine ⇌ PPi + 6-Thioguanosine monophosphate  (cytosol)

13. 6-thioxanthine 5'-monophosphate:L-glutamine amido-ligase (rxn11772), EC 6.3.5.2
   PPi + AMP + L-Glutamate + H+ + 6-Thioguanosine monophosphate → H2O + ATP + L-Glutamine + 6-Thioxanthine 5'-monophosphate  (cytosol)

14. SN38 glucuronide glucuronosohydrolase (rxn11788), EC 3.2.1.31
   H2O + SN-38G → Glucuronate + SN-38  (cytosol)